beta-alanine biosynthesis II in an organism or community that the file does not name
Subsystem of Fischerella-sp-NIES-3754 (paromita98/RECONSTRUCTION-OF-GENOME-SCALE-METABOLIC-MODEL), a genome-scale metabolic model of an organism or community that the file does not name. It holds 16 reactions and 2 genes.

1. Propanoate:CoA ligase (AMP-forming) (rxn00674_c0), EC 6.2.1.17
   ATP + CoA + Propionate -> PPi + H+ + AMP + Propionyl-CoA  (cytosol)
   Genes: NZ_AP017305_1_3701636_3703501
   KEGG R00925; MetaNetX MNXR106753

2. Butanoyl-CoA:oxygen 2-oxidoreductase (rxn00872_c0), EC 1.3.8.1
   Crotonyl-CoA + FADH2 -> H+ + FAD + Butyryl-CoA  (cytosol)
   KEGG R01175; MetaNetX MNXR95302

3. ATP:propanoate adenylyltransferase (rxn00986_c0), EC 6.2.1.17
   ATP + Propionate -> PPi + Propionyladenylate  (cytosol)
   Genes: NZ_AP017305_1_3701636_3703501
   KEGG R01354; MetaNetX MNXR106947

4. Propionyladenylate:CoA propionyltransferase (rxn00675_c0), EC 6.2.1.17
   CoA + Propionyladenylate -> H+ + AMP + Propionyl-CoA  (cytosol)
   Genes: NZ_AP017305_1_3701636_3703501
   KEGG R00926; MetaNetX MNXR106754

5. 2-Methylpropanoyl-CoA:oxygen 2,3-oxidoreductase (rxn01923_c0), EC 1.3.8.1
   O2 + 2 Isobutyryl-CoA -> 2 H2O + 2 Methacrylyl-CoA  (cytosol)

6. 3-Hydroxypropionyl-CoA hydro-lyase (rxn02181_c0), EC 4.2.1.116
   3-Hydroxypropanoyl-CoA <-> H2O + Acrylyl-CoA  (cytosol)
   KEGG R03045; MetaNetX MNXR100691

7. rxn02260 (rxn02260_c0), EC 3.1.2.4
   H2O + 3-Hydroxypropanoyl-CoA -> 2 H+ + CoA + Hydracrylic acid  (cytosol)
   KEGG R03157; MetaNetX MNXR107991

8. 3-hydroxypropanoate:NAD+ oxidoreductase (rxn01174_c0), EC 1.1.1.59
   NAD + Hydracrylic acid <-> H+ + NADH + 3-Oxopropanoate  (cytosol)
   KEGG R01608; MetaNetX MNXR94902

9. L-Alanine:3-oxopropanoate aminotransferase (rxn00656_c0), EC 2.6.1.18
   L-Alanine + 3-Oxopropanoate <-> Pyruvate + beta-Alanine  (cytosol)
   KEGG R00907; MetaNetX MNXR95865

10. L-Alanine:3-oxopropanoate aminotransferase (rxn02925_c0), EC 2.6.1.18
   L-Alanine + 3-Oxo-2-methylpropanoate <-> Pyruvate + L-3-Amino-isobutyrate  (cytosol)

11. rxn02261 (rxn02261_c0), EC 3.1.2.4
   H2O + 3-Hydroxypropanoyl-CoA -> 2 H+ + CoA + Hydracrylic acid  (cytosol)
   KEGG R03158; MetaNetX MNXR94900

12. (S)-2-methylbutanoyl-CoA:oxygen 2,3-oxidoreductase (rxn02268_c0), EC 1.3.8.1
   O2 + 2 2-Methylbutyryl-CoA -> 2 H2O + 2 Tiglyl-CoA  (cytosol)

13. 3-Hydroxy-2-methylpropanoyl-CoA hydrolase (rxn02406_c0), EC 3.1.2.4
   H2O + 3-Hydroxyisobutyryl-CoA -> 2 H+ + CoA + 3-Hydroxyisobutyrate  (cytosol)
   KEGG R03352; MetaNetX MNXR108112

14. Hexanoyl-CoA:(acceptor) 2,3-oxidoreductase (rxn03251_c0), EC 1.3.8.8
   H+ + FAD + Hexanoyl-CoA <-> FADH2 + (2E)-Hexenoyl-CoA  (cytosol)
   Genes: NZ_AP017305_1_1966615_1964231
   KEGG R04751; MetaNetX MNXR109093

15. (S)-3-Hydroxyisobutyryl-CoA hydrolase (rxn03433_c0), EC 3.1.2.4
   H2O + (S)-3-Hydroxyisobutyryl-CoA -> H+ + CoA + 3-Hydroxyisobutyrate  (cytosol)

16. 3-Hydroxy-2-methylpropanoyl-CoA hydrolase (rxn15401_c0), EC 3.1.2.4
   H2O + 3-Hydroxyisobutyryl-CoA -> 2 H+ + CoA + (2R)-3-hydroxy-2-methylpropanoate  (cytosol)